iKS1119 (Aruldoss-Immanuel/Community_model): Glycerophospholipid metabolism
Organism: Bacteroides thetaiotaomicron VPI-5482
110 reactions and 25 genes.
The model file names no subsystems; reactions are grouped by the subsystem or pathway that their identifiers have in BiGG, VMH, KEGG or MetaCyc, so a group may be only a fragment of its pathway.

1. aldose reductase (acetol)
   Acetol + H+ + NADH → "(R)-Propane-1,2-diol" + NAD+  (cytosol)
   Genes: BT_3617 or BT_4424

2. glycerol-3-phosphate dehydrogenase (NAD), EC 1.1.1.8, 1.1.1.94
   H+ + Dihydroxyacetone phosphate + NADH ⇌ Glycerol 3-phosphate + NAD+  (cytosol)
   Genes: BT_2123

3. Phosphatidylglycerol synthase (n-C12:0), EC 2.7.8.5
   "CDP-1,2-didodecanoylglycerol" + Glycerol 3-phosphate → CMP + H+ + "Phosphatidylglycerophosphate (didodecanoyl, n-C12:0)"  (cytosol)
   Genes: BT_1523 or BT_4464

4. phosphatidylglycerol phosphate phosphatase (n-C14:0), EC 3.1.3.27
   "Phosphatidylglycerophosphate (didodecanoyl, n-C12:0)" + H2O → "Phosphatidylglycerol (didodecanoyl, n-C12:0)" + Phosphate  (cytosol)
   Genes: BT_1525

5. Phosphatidylglycerol synthase (n-C14:0)
   "CDP-1,2-ditetradecanoylglycerol" + Glycerol 3-phosphate → H+ + CMP + "Phosphatidylglycerophosphate (ditetradecanoyl, n-C14:0)"  (cytosol)
   Genes: BT_1523 or BT_4464

6. phosphatidylglycerol phosphate phosphatase (n-C14:0)
   "Phosphatidylglycerophosphate (ditetradecanoyl, n-C14:0)" + H2O → Phosphate + "Phosphatidylglycerol (ditetradecanoyl, n-C14:0)"  (cytosol)
   Genes: BT_1525

7. myristoyl-cardiolipin synthase
   2 "Phosphatidylglycerol (ditetradecanoyl, n-C14:0)" ⇌ "cardiolipin (tetratetradecanoyl, n-C14:0)" + Glycerol  (cytosol)
   Genes: BT_2046 or BT_2382 or BT_3978

8. palmitoyl-cardiolipin synthase
   2 "Phosphatidylglycerol (dihexadecanoyl, n-C16:0)" ⇌ "cardiolipin (tetrahexadecanoyl, n-C16:0)" + Glycerol  (cytosol)
   Genes: BT_2046 or BT_2382 or BT_3978

9. stearoyl-cardiolipin synthase
   2 "Phosphatidylglycerol (dioctadecanoyl, n-C18:0)" ⇌ "cardiolipin (tetraoctadecanoyl, n-C18:0)" + Glycerol  (cytosol)
   Genes: BT_2046 or BT_2382 or BT_3978

10. Phosphatidylglycerol synthase (n-C16:0), EC 2.7.8.5
   "CDP-1,2-dihexadecanoylglycerol" + Glycerol 3-phosphate → H+ + CMP + "Phosphatidylglycerophosphate (dihexadecanoyl, n-C16:0)"  (cytosol)
   Genes: BT_1523 or BT_4464

11. phosphatidylglycerol phosphate phosphatase (n-C16:0), EC 3.1.3.27
   "Phosphatidylglycerophosphate (dihexadecanoyl, n-C16:0)" + H2O → "Phosphatidylglycerol (dihexadecanoyl, n-C16:0)" + Phosphate  (cytosol)
   Genes: BT_1525

12. Phosphatidylglycerol synthase (n-C18:0), EC 2.7.8.5
   "CDP-1,2-dioctadecanoylglycerol" + Glycerol 3-phosphate → H+ + CMP + "Phosphatidylglycerophosphate (dioctadecanoyl, n-C18:0)"  (cytosol)
   Genes: BT_1523 or BT_4464

13. phosphatidylglycerol phosphate phosphatase (n-C18:0), EC 3.1.3.27
   "Phosphatidylglycerophosphate (dioctadecanoyl, n-C18:0)" + H2O → "Phosphatidylglycerol (dioctadecanoyl, n-C18:0)" + Phosphate  (cytosol)
   Genes: BT_1525

14. Phosphatidylglycerol synthase (n-C18:1), EC 2.7.8.5
   "CDP-1,2-dioctadec-11-enoylglycerol" + Glycerol 3-phosphate → H+ + CMP + "Phosphatidylglycerophosphate (dioctadec-11-enoyl, n-C18:1)"  (cytosol)
   Genes: BT_1523 or BT_4464

15. phosphatidylglycerol phosphate phosphatase (n-C18:1), EC 3.1.3.27
   "Phosphatidylglycerophosphate (dioctadec-11-enoyl, n-C18:1)" + H2O → "Phosphatidylglycerol (dioctadec-11-enoyl, n-C18:1)" + Phosphate  (cytosol)
   Genes: BT_1525

16. anteisopentadecanoyl-CDPdiacylglycerolsn-glycerol-3-phosphate 3-phosphatidyltransferase
   "CDP-1,2-dianteisopentadecanoylglycerol (12-methyl-tetradecanoyl,anteiso-C15)" + Glycerol 3-phosphate → H+ + CMP + "Phosphatidylglycerophosphate (12-methyl-tetradecanoyl, anteiso-C15)"  (cytosol)
   Genes: BT_1523 or BT_4464

17. anteisopentadecanoyl-Phosphatidylglycerophosphate phosphohydrolase
   "Phosphatidylglycerophosphate (12-methyl-tetradecanoyl, anteiso-C15)" + H2O → "Phosphatidylglycerol (12-methyl-tetradecanoyl, anteiso-C15)" + Phosphate  (cytosol)
   Genes: BT_1525

18. anteisopentadecanoyl-cardiolipin synthase
   2 "Phosphatidylglycerol (12-methyl-tetradecanoyl, anteiso-C15)" → "cardiolipin (12-methyl-tetradecanoyl, anteiso-C15)" + Glycerol  (cytosol)
   Genes: BT_2046 or BT_2382 or BT_3978 Closed in the default model.

19. anteisoheptadecanoyl-CDPdiacylglycerolsn-glycerol-3-phosphate 3-phosphatidyltransferase
   "CDP-1,2-dianteisoheptadecanoylglycerol (14-methyl-hexadecanoyl,anteiso-C17)" + Glycerol 3-phosphate → H+ + CMP + "Phosphatidylglycerophosphate (14-methyl-hexadecanoyl, anteiso-C17)"  (cytosol)
   Genes: BT_1523 or BT_4464

20. anteisoheptadecanoyl-Phosphatidylglycerophosphate phosphohydrolase
   "Phosphatidylglycerophosphate (14-methyl-hexadecanoyl, anteiso-C17)" + H2O → "Phosphatidylglycerol (14-methyl-hexadecanoyl, anteiso-C17)" + Phosphate  (cytosol)
   Genes: BT_1525

21. anteisoheptadecanoyl-cardiolipin synthase
   2 "Phosphatidylglycerol (14-methyl-hexadecanoyl, anteiso-C17)" → "cardiolipin (14-methyl-hexadecanoyl, anteiso-C17)" + Glycerol  (cytosol)
   Genes: BT_2046 or BT_2382 or BT_3978 Closed in the default model.

22. isotetradecanoyl-CDPdiacylglycerolsn-glycerol-3-phosphate 3-phosphatidyltransferase
   "CDP-1,2-diisotetradecanoylglycerol (12-methyl-tridecanoyl, iso-C14)" + Glycerol 3-phosphate → H+ + CMP + "Phosphatidylglycerophosphate (12-methyltridecanoyl, iso-C14)"  (cytosol)
   Genes: BT_1523 or BT_4464

23. isotetradecanoyl-Phosphatidylglycerophosphate phosphohydrolase
   "Phosphatidylglycerophosphate (12-methyltridecanoyl, iso-C14)" + H2O → "Phosphatidylglycerol (12-methyltridecanoyl, iso-C14)" + Phosphate  (cytosol)
   Genes: BT_1525

24. isotetradecanoyl-cardiolipin synthase
   2 "Phosphatidylglycerol (12-methyltridecanoyl, iso-C14)" → "cardiolipin (12-methyl-tridecanoyl, iso-C14)" + Glycerol  (cytosol)
   Genes: BT_2046 or BT_2382 or BT_3978 Closed in the default model.

25. isopentadecanoyl-CDPdiacylglycerolsn-glycerol-3-phosphate 3-phosphatidyltransferase
   "CDP-1,2-diisopentadecanoylglycerol (13-methyl-tetradecanoyl, iso-C15)" + Glycerol 3-phosphate → H+ + CMP + "Phosphatidylglycerophosphate (13-methyltetradecanoyl, iso-C15)"  (cytosol)
   Genes: BT_1523 or BT_4464

26. isopentadecanoyl-Phosphatidylglycerophosphate phosphohydrolase
   "Phosphatidylglycerophosphate (13-methyltetradecanoyl, iso-C15)" + H2O → "Phosphatidylglycerol (13-methyltetradecanoyl, iso-C15)" + Phosphate  (cytosol)
   Genes: BT_1525

27. isopentadecanoyl-cardiolipin synthase
   2 "Phosphatidylglycerol (13-methyltetradecanoyl, iso-C15)" → "cardiolipin (13-methyl-tetradecanoyl, iso-C15)" + Glycerol  (cytosol)
   Genes: BT_2046 or BT_2382 or BT_3978 Closed in the default model.

28. isohexadecanoyl-CDPdiacylglycerolsn-glycerol-3-phosphate 3-phosphatidyltransferase
   "CDP-1,2-diisohexadecanoylglycerol (14-methyl-pentadecanoyl, iso-C16)" + Glycerol 3-phosphate → H+ + CMP + "Phosphatidylglycerophosphate (14-methylpentadecanoyl, iso-C16)"  (cytosol)
   Genes: BT_1523 or BT_4464

29. isohexadecanoyl-Phosphatidylglycerophosphate phosphohydrolase
   "Phosphatidylglycerophosphate (14-methylpentadecanoyl, iso-C16)" + H2O → "Phosphatidylglycerol (14-methylpentadecanoyl, iso-C16)" + Phosphate  (cytosol)
   Genes: BT_1525

30. isohexadecanoyl-cardiolipin synthase
   2 "Phosphatidylglycerol (14-methylpentadecanoyl, iso-C16)" → "cardiolipin (14-methyl-pentadecanoyl, iso-C16)" + Glycerol  (cytosol)
   Genes: BT_2046 or BT_2382 or BT_3978 Closed in the default model.

31. isoheptadecanoyl-CDPdiacylglycerolsn-glycerol-3-phosphate 3-phosphatidyltransferase
   "CDP-1,2-diisoheptadecanoylglycerol (15-methyl-hexadecanoyl, iso-C17)" + Glycerol 3-phosphate → H+ + CMP + "Phosphatidylglycerophosphate (15-methyl-hexadecanoyl, iso-C17)"  (cytosol)
   Genes: BT_1523 or BT_4464

32. isoheptadecanoyl-Phosphatidylglycerophosphate phosphohydrolase
   "Phosphatidylglycerophosphate (15-methyl-hexadecanoyl, iso-C17)" + H2O → "Phosphatidylglycerol (15-methyl-hexadecanoyl, iso-C17)" + Phosphate  (cytosol)
   Genes: BT_1525

33. isoheptadecanoyl-cardiolipin synthase
   2 "Phosphatidylglycerol (15-methyl-hexadecanoyl, iso-C17)" → "cardiolipin (15-methyl-hexadecanoyl, iso-C17)" + Glycerol  (cytosol)
   Genes: BT_2046 or BT_2382 or BT_3978 Closed in the default model.

34. glycerol-3-phosphate acyltransferase (C12:0), EC 2.3.1.15
   Dodecanoyl-ACP (n-C12:0ACP) + Glycerol 3-phosphate → acyl carrier protein + 1-dodecanoyl-sn-glycerol 3-phosphate  (cytosol)

35. 1-tetradecanoyl-sn-glycerol 3-phosphate O-acyltransferase (n-C12:0), EC 2.3.1.51
   1-dodecanoyl-sn-glycerol 3-phosphate + Dodecanoyl-ACP (n-C12:0ACP) → acyl carrier protein + "1,2-didodecanoyl-sn-glycerol 3-phosphate"  (cytosol)
   Genes: BT_0243 or BT_4462

36. 2-methylbutanoyl-CoA[acyl-carrier-protein] transferase
   2-Methylbutanoyl-CoA + acyl carrier protein ⇌ CoA + "2-methylbutanoyl-ACP,2-methylbutyryl-ACP"  (cytosol)
   Genes: BT_0789

37. 14-methyl-hexa-decanoyl-ACP[acyl-carrier-protein] transferase
   CoA + 14-methyl-hexa-decanoyl-ACP ⇌ "fa12coa,Anteiso-C17:0 CoA Anteisoheptadecanoyl-CoA" + acyl carrier protein  (cytosol)
   Genes: BT_0789

38. 12-methyl-tetra-decanoyl-ACP[acyl-carrier-protein] transferase
   CoA + 12-methyl-tetra-decanoyl-ACP ⇌ "fa4coa,Anteiso-C15:0 CoA Anteisopentadecanoyl-CoA" + acyl carrier protein  (cytosol)
   Genes: BT_0789

39. 2-methylpropionyl-CoA[acyl-carrier-protein] transferase
   Isobutyryl-CoA + acyl carrier protein ⇌ CoA + "2-methylpropionyl-ACP,isobutyryl-ACP"  (cytosol)
   Genes: BT_0789

40. 14-methyl-pentadecanoyl-ACP[acyl-carrier-protein] transferase
   CoA + 14-methyl-pentadecanoyl-ACP ⇌ "fa6coa,Iso-C16:0 CoA Isohexadecanoyl-CoA" + acyl carrier protein  (cytosol)
   Genes: BT_0789

41. 15-methyl-hexa-decanoyl-ACP[acyl-carrier-protein] transferase
   CoA + 15-methylpalmitic acid ACP ⇌ "fa11coa, Iso-C17:0 CoA Isoheptadecanoyl-CoA" + acyl carrier protein  (cytosol)
   Genes: BT_0789

42. 13-methyl-tetra-decanoyl-ACP[acyl-carrier-protein] transferase
   CoA + 13-methyl-tetra-decanoyl-ACP ⇌ "fa3coa,Iso-C15:0 CoA Isopentadecanoyl-CoA" + acyl carrier protein  (cytosol)
   Genes: BT_0789

43. 12-methyl-tridecanoyl-ACP[acyl-carrier-protein] transferase
   CoA + 12-methyl-tridecanoyl-ACP ⇌ "fa1coa,Iso-C14:0 CoA Isotetradecanoyl-CoA" + acyl carrier protein  (cytosol)
   Genes: BT_0789

44. 3-methylbutanoyl-CoA[acyl-carrier-protein] transferase
   Isovaleryl-CoA + acyl carrier protein ⇌ CoA + "3-methylbutanoyl-ACP,isovaleryl-ACP"  (cytosol)
   Genes: BT_0789

45. hexadecanoyl-ACP[acyl-carrier-protein] transferase
   CoA + Palmitoyl-ACP (n-C16:0ACP) ⇌ acyl carrier protein + Palmitoyl-CoA (n-C16:0CoA)  (cytosol)
   Genes: BT_0789

46. stearyl-ACP[acyl-carrier-protein] transferase
   CoA + Octadecanoyl-ACP (n-C18:0ACP) ⇌ acyl carrier protein + Stearoyl-CoA (n-C18:0CoA)  (cytosol)
   Genes: BT_0789

47. tetradecanoyl-ACP[acyl-carrier-protein] transferase
   CoA + Myristoyl-ACP (n-C14:0ACP) ⇌ acyl carrier protein + Tetradecanoyl-CoA (n-C14:0CoA)  (cytosol)
   Genes: BT_0789

48. myristoyl-1-acylglycerol-3-phosphate O-acyltransferase
   1-tetradecanoyl-sn-glycerol 3-phosphate + Tetradecanoyl-CoA (n-C14:0CoA) → CoA + "1,2-ditetradecanoyl-sn-glycerol 3-phosphate"  (cytosol)
   Genes: BT_0243 or BT_4462

49. CDP-diacylglycerol synthetase (n-C14:0), EC 2.7.7.41
   "1,2-ditetradecanoyl-sn-glycerol 3-phosphate" + H+ + CTP → Diphosphate + "CDP-1,2-ditetradecanoylglycerol"  (cytosol)
   Genes: BT_4006 or BT_4463

50. Phosphatidylserine syntase (n-C14:0)
   "CDP-1,2-ditetradecanoylglycerol" + L-Serine → "phosphatidylserine (ditetradecanoyl, n-C14:0)" + H+ + CMP  (cytosol)
   Genes: BT_2232

51. Phosphatidylserine decarboxylase (n-C14:0)
   H+ + "phosphatidylserine (ditetradecanoyl, n-C14:0)" → "phosphatidylethanolamine (ditetradecanoyl, n-C14:0)" + CO2  (cytosol)
   Genes: BT_2231

52. stearoyl-1-acylglycerol-3-phosphate O-acyltransferase
   1-octadecanoyl-sn-glycerol 3-phosphate + Stearoyl-CoA (n-C18:0CoA) → CoA + "1,2-dioctadecanoyl-sn-glycerol 3-phosphate"  (cytosol)
   Genes: BT_0243 or BT_4462

53. CDP-diacylglycerol synthetase (n-C18:0), EC 2.7.7.41
   "1,2-dioctadecanoyl-sn-glycerol 3-phosphate" + H+ + CTP → Diphosphate + "CDP-1,2-dioctadecanoylglycerol"  (cytosol)
   Genes: BT_4006 or BT_4463

54. Phosphatidylserine syntase (n-C18:0), EC 2.7.8.8
   "CDP-1,2-dioctadecanoylglycerol" + L-Serine → "phosphatidylserine (dioctadecanoyl, n-C18:0)" + H+ + CMP  (cytosol)
   Genes: BT_2232

55. Phosphatidylserine decarboxylase (n-C18:0), EC 4.1.1.65
   H+ + "phosphatidylserine (dioctadecanoyl, n-C18:0)" → "phosphatidylethanolamine (dioctadecanoyl, n-C18:0)" + CO2  (cytosol)
   Genes: BT_2231

56. palmitoyl-1-acylglycerol-3-phosphate O-acyltransferase
   1-hexadecanoyl-sn-glycerol 3-phosphate + Palmitoyl-CoA (n-C16:0CoA) → CoA + "1,2-dihexadecanoyl-sn-glycerol 3-phosphate"  (cytosol)
   Genes: BT_0243 or BT_4462

57. CDP-diacylglycerol synthetase (n-C16:0), EC 2.7.7.41
   "1,2-dihexadecanoyl-sn-glycerol 3-phosphate" + H+ + CTP → Diphosphate + "CDP-1,2-dihexadecanoylglycerol"  (cytosol)
   Genes: BT_4006 or BT_4463

58. Phosphatidylserine syntase (n-C16:0), EC 2.7.8.8
   "CDP-1,2-dihexadecanoylglycerol" + L-Serine → "phosphatidylserine (dihexadecanoyl, n-C16:0)" + H+ + CMP  (cytosol)
   Genes: BT_2232

59. Phosphatidylserine decarboxylase (n-C16:0), EC 4.1.1.65
   H+ + "phosphatidylserine (dihexadecanoyl, n-C16:0)" → "phosphatidylethanolamine (dihexadecanoyl, n-C16:0)" + CO2  (cytosol)
   Genes: BT_2231

60. isotetradecanoyl-1-acylglycerol-3-phosphate O-acyltransferase
   "1-isotetradecanoyl-sn-glycerol 3-phosphate (12-methyl-tridecanoyl, iso-C14)" + "fa1coa,Iso-C14:0 CoA Isotetradecanoyl-CoA" → H+ + CoA + "1,2-diisotetradecanoyl-sn-glycerol 3-phosphate (12-methyl-tridecanoyl,iso-C14)"  (cytosol)
   Genes: BT_0243 or BT_4462

61. isotetradecanoyl-phosphatidate cytidylyltransferase
   "1,2-diisotetradecanoyl-sn-glycerol 3-phosphate (12-methyl-tridecanoyl,iso-C14)" + H+ + CTP → Diphosphate + "CDP-1,2-diisotetradecanoylglycerol (12-methyl-tridecanoyl, iso-C14)"  (cytosol)
   Genes: BT_4006 or BT_4463

62. isotetradecanoyl-CDPdiacylglycerol-serine O-phosphatidyltransferase
   "CDP-1,2-diisotetradecanoylglycerol (12-methyl-tridecanoyl, iso-C14)" + L-Serine → "Phosphatidylserine (12-methyl-tridecanoyl, iso-C14)" + H+ + CMP  (cytosol)
   Genes: BT_2232

63. isotetradecanoyl-phosphatidylserine decarboxylase
   H+ + "Phosphatidylserine (12-methyl-tridecanoyl, iso-C14)" → "Phosphatidylethanolamine (12-methyl-tridecanoyl, iso-C14)" + CO2  (cytosol)
   Genes: BT_2231

64. isotetradecanoyl-glycerol-3-phosphate O-acyltransferase
   H+ + "fa1coa,Iso-C14:0 CoA Isotetradecanoyl-CoA" + Glycerol 3-phosphate → CoA + "1-isotetradecanoyl-sn-glycerol 3-phosphate (12-methyl-tridecanoyl, iso-C14)"  (cytosol)

65. isopentadecanoyl-1-acylglycerol-3-phosphate O-acyltransferase
   "1-isopentadecanoyl-sn-glycerol 3-phosphate (13-methyl-tetradecanoyl, iso- C15)" + "fa3coa,Iso-C15:0 CoA Isopentadecanoyl-CoA" → H+ + CoA + "1,2-diisopentadecanoyl-sn-glycerol 3-phosphate (13-methyl-tetradecanoyl,iso-C15)"  (cytosol)
   Genes: BT_0243 or BT_4462

66. isopentadecanoyl-phosphatidate cytidylyltransferase
   "1,2-diisopentadecanoyl-sn-glycerol 3-phosphate (13-methyl-tetradecanoyl,iso-C15)" + H+ + CTP → Diphosphate + "CDP-1,2-diisopentadecanoylglycerol (13-methyl-tetradecanoyl, iso-C15)"  (cytosol)
   Genes: BT_4006 or BT_4463

67. isopentadecanoyl-CDPdiacylglycerol-serine O-phosphatidyltransferase
   "CDP-1,2-diisopentadecanoylglycerol (13-methyl-tetradecanoyl, iso-C15)" + L-Serine → "Phosphatidylserine (13-methyl-tetradecanoyl, iso-C15)" + H+ + CMP  (cytosol)
   Genes: BT_2232

68. isopentadecanoyl-phosphatidylserine decarboxylase
   H+ + "Phosphatidylserine (13-methyl-tetradecanoyl, iso-C15)" → "Phosphatidylethanolamine (13-methyl-tetradecanoyl, iso-C15)" + CO2  (cytosol)
   Genes: BT_2231

69. isopentadecanoyl-glycerol-3-phosphate O-acyltransferase
   H+ + "fa3coa,Iso-C15:0 CoA Isopentadecanoyl-CoA" + Glycerol 3-phosphate → CoA + "1-isopentadecanoyl-sn-glycerol 3-phosphate (13-methyl-tetradecanoyl, iso- C15)"  (cytosol)

70. isoheptadecanoyl-1-acylglycerol-3-phosphate O-acyltransferase
   "1-isoheptadecanoyl-sn-glycerol 3-phosphate (15-methyl-hexadecanoyl, iso-C17)" + "fa11coa, Iso-C17:0 CoA Isoheptadecanoyl-CoA" → CoA + "1,2-diisoheptadecanoyl-sn-glycerol 3-phosphate (15-methyl-hexadecanoyl,iso-C17)"  (cytosol)
   Genes: BT_0243 or BT_4462

71. isoheptadecanoyl-phosphatidate cytidylyltransferase
   "1,2-diisoheptadecanoyl-sn-glycerol 3-phosphate (15-methyl-hexadecanoyl,iso-C17)" + H+ + CTP → Diphosphate + "CDP-1,2-diisoheptadecanoylglycerol (15-methyl-hexadecanoyl, iso-C17)"  (cytosol)
   Genes: BT_4006 or BT_4463

72. isoheptadecanoyl-CDPdiacylglycerol-serine O-phosphatidyltransferase
   "CDP-1,2-diisoheptadecanoylglycerol (15-methyl-hexadecanoyl, iso-C17)" + L-Serine → "Phosphatidylserine (15-methyl-hexadecanoyl, iso-C17)" + H+ + CMP  (cytosol)
   Genes: BT_2232

73. isoheptadecanoyl-phosphatidylserine decarboxylase
   H+ + "Phosphatidylserine (15-methyl-hexadecanoyl, iso-C17)" → "Phosphatidylethanolamine (15-methyl-hexadecanoyl, iso-C17)" + CO2  (cytosol)
   Genes: BT_2231

74. isoheptadecanoyl-glycerol-3-phosphate O-acyltransferase
   "fa11coa, Iso-C17:0 CoA Isoheptadecanoyl-CoA" + Glycerol 3-phosphate → CoA + "1-isoheptadecanoyl-sn-glycerol 3-phosphate (15-methyl-hexadecanoyl, iso-C17)"  (cytosol)

75. isohexadecanoyl-1-acylglycerol-3-phosphate O-acyltransferase
   "1-isohexadecanoyl-sn-glycerol 3-phosphate (14-methyl-pentadecanoyl, iso- C16)" + "fa6coa,Iso-C16:0 CoA Isohexadecanoyl-CoA" → H+ + CoA + "1,2-diisohexadecanoyl-sn-glycerol 3-phosphate (14-methyl-pentadecanoyl,iso-C16)"  (cytosol)
   Genes: BT_0243 or BT_4462

76. isohexadecanoyl-phosphatidate cytidylyltransferase
   "1,2-diisohexadecanoyl-sn-glycerol 3-phosphate (14-methyl-pentadecanoyl,iso-C16)" + H+ + CTP → Diphosphate + "CDP-1,2-diisohexadecanoylglycerol (14-methyl-pentadecanoyl, iso-C16)"  (cytosol)
   Genes: BT_4006 or BT_4463

77. isohexadecanoyl-CDPdiacylglycerol-serine O-phosphatidyltransferase
   "CDP-1,2-diisohexadecanoylglycerol (14-methyl-pentadecanoyl, iso-C16)" + L-Serine → "Phosphatidylserine (14-methyl-pentadecanoyl, iso-C16)" + H+ + CMP  (cytosol)
   Genes: BT_2232

78. isohexadecanoyl-phosphatidylserine decarboxylase
   H+ + "Phosphatidylserine (14-methyl-pentadecanoyl, iso-C16)" → "Phosphatidylethanolamine (14-methyl-pentadecanoyl, iso-C16)" + CO2  (cytosol)
   Genes: BT_2231

79. isohexadecanoyl-glycerol-3-phosphate O-acyltransferase
   H+ + "fa6coa,Iso-C16:0 CoA Isohexadecanoyl-CoA" + Glycerol 3-phosphate → CoA + "1-isohexadecanoyl-sn-glycerol 3-phosphate (14-methyl-pentadecanoyl, iso- C16)"  (cytosol)

80. anteisopentadecanoyl-1-acylglycerol-3-phosphate O-acyltransferase
   "1-anteisopentadecanoyl-sn-glycerol 3-phosphate (12-methyl-tetradecanoyl,anteiso-C15)" + "fa4coa,Anteiso-C15:0 CoA Anteisopentadecanoyl-CoA" → H+ + CoA + "1,2-dianteisopentadecanoyl-sn-glycerol 3-phosphate (12-methyl-tetradecanoyl, anteiso-C15)"  (cytosol)
   Genes: BT_0243 or BT_4462

81. anteisopentadecanoyl-phosphatidate cytidylyltransferase
   "1,2-dianteisopentadecanoyl-sn-glycerol 3-phosphate (12-methyl-tetradecanoyl, anteiso-C15)" + H+ + CTP → Diphosphate + "CDP-1,2-dianteisopentadecanoylglycerol (12-methyl-tetradecanoyl,anteiso-C15)"  (cytosol)
   Genes: BT_4006 or BT_4463

82. anteisopentadecanoyl-CDPdiacylglycerol-serine O-phosphatidyltransferase
   "CDP-1,2-dianteisopentadecanoylglycerol (12-methyl-tetradecanoyl,anteiso-C15)" + L-Serine → "Phosphatidylserine (12-methyl-tetradecanoyl, anteiso-C15)" + H+ + CMP  (cytosol)
   Genes: BT_2232

83. anteisopentadecanoyl-phosphatidylserine decarboxylase
   H+ + "Phosphatidylserine (12-methyl-tetradecanoyl, anteiso-C15)" → "Phosphatidylethanolamine (12-methyl-tetradecanoyl, anteiso-C15)" + CO2  (cytosol)
   Genes: BT_2231

84. anteisopentadecanoyl-glycerol-3-phosphate O-acyltransferase
   H+ + "fa4coa,Anteiso-C15:0 CoA Anteisopentadecanoyl-CoA" + Glycerol 3-phosphate → CoA + "1-anteisopentadecanoyl-sn-glycerol 3-phosphate (12-methyl-tetradecanoyl,anteiso-C15)"  (cytosol)

85. anteisoheptadecanoyl-1-acylglycerol-3-phosphate O-acyltransferase
   "1-anteisoheptadecanoyl-sn-glycerol 3-phosphate (14-methyl-hexadecanoyl,anteiso-C17)" + "fa12coa,Anteiso-C17:0 CoA Anteisoheptadecanoyl-CoA" → CoA + "1,2-dianteisoheptadecanoyl-sn-glycerol 3-phosphate (14-methyl-hexadecanoyl, anteiso-C17)"  (cytosol)
   Genes: BT_0243 or BT_4462

86. anteisoheptadecanoyl-phosphatidate cytidylyltransferase
   "1,2-dianteisoheptadecanoyl-sn-glycerol 3-phosphate (14-methyl-hexadecanoyl, anteiso-C17)" + H+ + CTP → Diphosphate + "CDP-1,2-dianteisoheptadecanoylglycerol (14-methyl-hexadecanoyl,anteiso-C17)"  (cytosol)
   Genes: BT_4006 or BT_4463

87. anteisoheptadecanoyl-CDPdiacylglycerol-serine O-phosphatidyltransferase
   "CDP-1,2-dianteisoheptadecanoylglycerol (14-methyl-hexadecanoyl,anteiso-C17)" + L-Serine → "Phosphatidylserine (14-methyl-hexadecanoyl, anteiso-C17)" + H+ + CMP  (cytosol)
   Genes: BT_2232

88. anteisoheptadecanoyl-phosphatidylserine decarboxylase
   H+ + "Phosphatidylserine (14-methyl-hexadecanoyl, anteiso-C17)" → "Phosphatidylethanolamine (14-methyl-hexadecanoyl, anteiso-C17)" + CO2  (cytosol)
   Genes: BT_2231

89. anteisoheptadecanoyl-glycerol-3-phosphate O-acyltransferase
   "fa12coa,Anteiso-C17:0 CoA Anteisoheptadecanoyl-CoA" + Glycerol 3-phosphate → CoA + "1-anteisoheptadecanoyl-sn-glycerol 3-phosphate (14-methyl-hexadecanoyl,anteiso-C17)"  (cytosol)

90. CDP-diacylglycerol synthetase (n-C12:0), EC 2.7.7.41
   "1,2-didodecanoyl-sn-glycerol 3-phosphate" + CTP + H+ → "CDP-1,2-didodecanoylglycerol" + Diphosphate  (cytosol)
   Genes: BT_4006 or BT_4463

91. Phosphatidylserine syntase (n-C12:0), EC 2.7.8.8
   "CDP-1,2-didodecanoylglycerol" + L-Serine → "phosphatidylserine (didodecanoyl, n-C12:0)" + CMP + H+  (cytosol)
   Genes: BT_2232

92. Phosphatidylserine decarboxylase (n-C12:0), EC 4.1.1.65
   H+ + "phosphatidylserine (didodecanoyl, n-C12:0)" → "phosphatidylethanolamine (didodecanoyl, n-C12:0)" + CO2  (cytosol)
   Genes: BT_2231

93. glycerol-3-phosphate acyltransferase (C14:0), EC 2.3.1.15
   Myristoyl-ACP (n-C14:0ACP) + Glycerol 3-phosphate → acyl carrier protein + 1-tetradecanoyl-sn-glycerol 3-phosphate  (cytosol)

94. 1-tetradecanoyl-sn-glycerol 3-phosphate O-acyltransferase (n-C14:0), EC 2.3.1.51
   Myristoyl-ACP (n-C14:0ACP) + 1-tetradecanoyl-sn-glycerol 3-phosphate → acyl carrier protein + "1,2-ditetradecanoyl-sn-glycerol 3-phosphate"  (cytosol)
   Genes: BT_0243 or BT_4462

95. glycerol-3-phosphate acyltransferase (C16:0), EC 2.3.1.15
   Palmitoyl-ACP (n-C16:0ACP) + Glycerol 3-phosphate → acyl carrier protein + 1-hexadecanoyl-sn-glycerol 3-phosphate  (cytosol)

96. 1-hexadecanoyl-sn-glycerol 3-phosphate O-acyltransferase (n-C16:0), EC 2.3.1.51
   Palmitoyl-ACP (n-C16:0ACP) + 1-hexadecanoyl-sn-glycerol 3-phosphate → acyl carrier protein + "1,2-dihexadecanoyl-sn-glycerol 3-phosphate"  (cytosol)
   Genes: BT_0243 or BT_4462

97. glycerol-3-phosphate acyltransferase (C18:0), EC 2.3.1.15
   Octadecanoyl-ACP (n-C18:0ACP) + Glycerol 3-phosphate → acyl carrier protein + 1-octadecanoyl-sn-glycerol 3-phosphate  (cytosol)

98. 1-octadecanoyl-sn-glycerol 3-phosphate O-acyltransferase (n-C18:0), EC 2.3.1.51
   1-octadecanoyl-sn-glycerol 3-phosphate + Octadecanoyl-ACP (n-C18:0ACP) → acyl carrier protein + "1,2-dioctadecanoyl-sn-glycerol 3-phosphate"  (cytosol)
   Genes: BT_0243 or BT_4462

99. glycerol-3-phosphate acyltransferase (C18:1), EC 2.3.1.15
   cis-octadec-11-enoyl-[acyl-carrier protein] (n-C18:1) + Glycerol 3-phosphate → acyl carrier protein + 1-octadec-11-enoyl-sn-glycerol 3-phosphate  (cytosol)

100. 1-octadec-7-enoyl-sn-glycerol 3-phosphate O-acyltransferase (n-C18:1), EC 2.3.1.51
   1-octadec-11-enoyl-sn-glycerol 3-phosphate + cis-octadec-11-enoyl-[acyl-carrier protein] (n-C18:1) → acyl carrier protein + "1,2-dioctadec-11-enoyl-sn-glycerol 3-phosphate"  (cytosol)
   Genes: BT_0243 or BT_4462

101. CDP-diacylglycerol synthetase (n-C18:1), EC 2.7.7.41
   "1,2-dioctadec-11-enoyl-sn-glycerol 3-phosphate" + H+ + CTP → Diphosphate + "CDP-1,2-dioctadec-11-enoylglycerol"  (cytosol)
   Genes: BT_4006 or BT_4463

102. Phosphatidylserine syntase (n-C18:1), EC 2.7.8.8
   "CDP-1,2-dioctadec-11-enoylglycerol" + L-Serine → "phosphatidylserine (dioctadec-11-enoyl, n-C18:1)" + H+ + CMP  (cytosol)
   Genes: BT_2232

103. Phosphatidylserine decarboxylase (n-C18:1), EC 4.1.1.65
   H+ + "phosphatidylserine (dioctadec-11-enoyl, n-C18:1)" → "phosphatidylethanolamine (dioctadec-11-enoyl, n-C18:1)" + CO2  (cytosol)
   Genes: BT_2231

104. Glycerophosphodiester phosphodiesterase (Glycerophosphocholine), EC 3.1.4.2, 3.1.4.46
   sn-Glycero-3-phosphocholine + H2O → Choline + Glycerol 3-phosphate + H+  (cytosol)
   Genes: BT_0442 or BT_0550 or BT_0195 or BT_3162 or BT_4727

105. Choline kinase, EC 2.7.1.32
   ATP + Choline → H+ + ADP + choline phosphate(1-)  (cytosol)

106. choline phosphate cytididyltransferase, EC 2.7.7.15
   choline phosphate(1-) + CTP + H+ → CDPcholine + Diphosphate  (cytosol)
   Genes: BT_1721

107. Glycerophosphodiester phosphodiesterase (Glycerophosphoglycerol), EC 3.1.4.46
   Glycerophosphoglycerol + H2O → H+ + Glycerol + Glycerol 3-phosphate  (cytosol)
   Genes: BT_0442 or BT_0550 or BT_0195 or BT_3162 or BT_4727

108. Glycerophosphodiester phosphodiesterase (Glycerophosphoethanolamine), EC 3.1.4.2, 3.1.4.46
   sn-Glycero-3-phosphoethanolamine + H2O → Ethanolamine + H+ + Glycerol 3-phosphate  (cytosol)
   Genes: BT_0442 or BT_0550 or BT_0195 or BT_3162 or BT_4727

109. diacylglycerol kinase (n-C16:0), EC 2.7.1.107
   "1,2-Diacyl-sn-glycerol (dihexadecanoyl, n-C16:0)" + ATP → H+ + ADP + "1,2-dihexadecanoyl-sn-glycerol 3-phosphate"  (cytosol)

110. Acetylcholine aectylhydrolase
   Acetylcholine + H2O → Choline + Acetate  (extracellular space)
   Genes: BT_3246 or BT_2525 or BT_4180 Closed in the default model.